filtered-Reactions.tbl (DriesClose/Validation-PaRMMoSaHN): cob(II)yrinate a,c-diamide biosynthesis II (late cobalt incorporation)
Organism: an organism or community that the file does not name
6 reactions and 3 genes.

reaction | equation | compartment | EC | gene rule | PMID
S-Adenosyl-L-methionine:uroporphyrin-III C-methyltransferase | 2 S-Adenosyl-L-methionine + UroporphyrinogenIII <=> H+ + 2 S-Adenosyl-homocysteine + Precorrin 2 | cytosol | 2.1.1.107 | KMAKEL_00620 | -
S-adenosyl-L-methionine:precorrin-4 C11 methyltransferase | S-Adenosyl-L-methionine + Precorrin 4 <=> H+ + S-Adenosyl-homocysteine + Precorrin 5 | cytosol | 2.1.1.133 | KMAKEL_00740 | -
S-adenosyl-L-methionine:uroporphyrinogen-III C-methyltransferase | S-Adenosyl-L-methionine + UroporphyrinogenIII <=> H+ + S-Adenosyl-homocysteine + Precorrin 1 | cytosol | 2.1.1.107 | KMAKEL_00620 | -
S-adenosyl-L-methionine:precorrin-1 C-methyltransferase | S-Adenosyl-L-methionine + Precorrin 1 <=> S-Adenosyl-homocysteine + Precorrin 2 | cytosol | 2.1.1.107 | KMAKEL_00620 | -
cobalt-precorrin-4 methyltransferase | S-Adenosyl-L-methionine + Cobalt-precorrin 4 => H+ + S-Adenosyl-homocysteine + Cobalt-precorrin 5 | cytosol | 2.1.1.133 | KMAKEL_00740 | -
rxn06887 | 2 H2O + 2 ATP + 2 L-Glutamine + Hydrogenobyrinate => 2 H+ + 2 ADP + 2 Phosphate + 2 L-Glutamate + Hydrogenobyrinate diamide | cytosol | 6.3.5.9 | KMAKEL_00720 | -